Organism: Bos taurus
Category: Metabolite Pathway / Metabolic
Propagated by homology from SMP0022147

Summary:
A triglyceride (TG, triacylglycerol, TAG, or triacylglyceride) is an ester derived from glycerol and three fatty acids. Triglycerides are the main constituents of body fat in humans and other animals, as well as vegetable fat. They are also present in the blood to enable the bidirectional transference of adipose fat and blood glucose from the liver, and are a major component of human skin oils. (Wikipedia) De novo biosynthesis of triglycerides is also known as the phosphatidic acid pathway, and it is mainly associated with the liver and adipose tissue. All membrane-localized enzymes are coloured dark green in the image. First, dihydroxyacetone phosphate (or glycerone phosphate) from glycolysis is used by the cytosolic enzyme glycerol-3-phosphate dehydrogenase [NAD(+)] to synthesize sn-glycerol 3-phosphate. Second, the mitochondrial outer membrane enzyme glycerol-3-phosphate acyltransferase esterifies an acyl-group to the sn-1 position of sn-glycerol 3-phosphate to form 1-acyl-sn-glycerol 3-phosphate (lysophosphatidic acid or LPA). The next three steps are localized to the endoplasmic reticulum membrane. The enzyme 1-acyl-sn-glycerol-3-phosphate acyltransferase converts LPA into phosphatidic acid (1,2-diacyl-sn-glycerol 3-phosphate) by esterifying an acyl-group to the sn-2 position of the glycerol backbone. Next, magnesium-dependent phosphatidate phosphatase catalyzes the conversion of phosphatidic acid into diacylglycerol. Last, the enzyme diacylglycerol O-acyltransferase synthesizes triacylglycerol from diacylglycerol and a fatty acyl-CoA.

Proteins:
Glycerol-3-phosphate dehydrogenase [NAD(+)], cytoplasmic (GPD1, Q5EA88)

Metabolites:
Coenzyme A; DG(18:1(9Z)/14:0/0:0); Dihydroxyacetone phosphate; Eicosatetraenoyl-CoA; Glycerol 3-phosphate; Hydrogen Ion; LysoPA(18:1(9Z)/0:0); NAD; NADH; Oleoyl-CoA; PA(18:1(9Z)/14:0); Phosphate; Tetradecanoyl-CoA ; TG(18:1(9Z)/14:0/20:4(8Z,11Z,14Z,17Z)); Water

Reactions among these elements:
1. Dihydroxyacetone phosphate + NADH => Glycerol 3-phosphate + NAD; catalysed by Glycerol-3-phosphate dehydrogenase [NAD(+)], cytoplasmic (GPD1)
2. Oleoyl-CoA + Glycerol 3-phosphate => Coenzyme A + LysoPA(18:1(9Z)/0:0); catalysed by Glycerol-3-phosphate acyltransferase (GNPAT), glycerol-3-phosphate acyltransferase
3. LysoPA(18:1(9Z)/0:0) + Tetradecanoyl-CoA  => Coenzyme A + PA(18:1(9Z)/14:0); catalysed by 1-Acyl-sn-glycerol-3-phosphate acyltransferase
4. PA(18:1(9Z)/14:0) + Water => DG(18:1(9Z)/14:0/0:0) + Phosphate; catalysed by Phosphatidate phosphatase
5. DG(18:1(9Z)/14:0/0:0) + Eicosatetraenoyl-CoA => TG(18:1(9Z)/14:0/20:4(8Z,11Z,14Z,17Z)) + Coenzyme A; catalysed by Diacylglycerol O-acyltransferase

References:
PMID 16305752, PMID 16276094, PMID 11860120, PMID 19393038, PMID 11827942, PMID 12077321

Pathway: De Novo Triacylglycerol Biosynthesis TG(18:1(9Z)/14:0/20:4(8Z,11Z,14Z,17Z)) (SMP0154988)